A KEGG organism pathway
Organism: Methylobacterium sp. AMS5 (Prokaryotes > Bacteria > Alphaproteobacteria > Methylobacterium)
Derived from the reference map by orthology, which does not show that the pathway is active here.

## Reaction sequence 1
1) Acetyl-CoA <=> Acetyl phosphate. Acetyl-CoA + Orthophosphate <=> CoA + Acetyl phosphate (R00230, EC 2.3.1.8). Catalysed by phosphate acetyltransferase: Y590_01247, Y590_16425.
2) Acetyl phosphate <=> Acetate. ATP + Acetate <=> ADP + Acetyl phosphate (R00315, EC 2.7.2.1). Catalysed by acetate kinase: Y590_01820, Y590_17305.

## Further reactions
  Sulfoacetaldehyde => Acetyl phosphate + Sulfite. Sulfoacetaldehyde + Orthophosphate <=> Acetyl phosphate + Sulfite (R05651, EC 2.3.3.15). Catalysed by sulfoacetaldehyde acetyltransferase: Y590_17315.
  Sulfoacetyl-CoA => Sulfoacetaldehyde. Sulfoacetaldehyde + CoA + NADP+ <=> Sulfoacetyl-CoA + NADPH + H+ (R09557, EC 1.2.1.81). Catalysed by sulfoacetaldehyde dehydrogenase: Y590_17370.
  Taurine => 5-L-Glutamyl-taurine. (5-L-Glutamyl)-peptide + Taurine <=> Peptide + 5-L-Glutamyl-taurine (R01687, EC 2.3.2.2). Catalysed by gamma-glutamyltranspeptidase / glutathione hydrolase: Y590_08385.

This pathway is Taurine and hypotaurine metabolism - Methylobacterium sp. AMS5.
KEGG pathway meta00430
Class: Metabolism > Metabolism of other amino acids

## Modules complete in this genome
  Phosphate acetyltransferase-acetate kinase pathway, acetyl-CoA => acetate (M00579)
